Pathway: Other glycan degradation - Bacillus subtilis subsp. subtilis JH642
KEGG pathway bsul00511
Organism: Bacillus subtilis subsp. subtilis JH642 (Prokaryotes > Bacteria > Bacilli > Bacillus)
Derived from the reference map by orthology, which does not show that the pathway is active here.
Class: Metabolism > Glycan biosynthesis and metabolism

Genes
* yesZ (BSUA_00781): beta-galacturonidase [K01190; EC 3.2.1.23]
* lytD (BSUA_03811): exported N-acetylglucosaminidase (major autolysin) (CWBP90) [K23989; EC 3.2.1.96]
